beta-Alanine Metabolism (SMP0439360)

Organism: Raoultella planticola
Category: Metabolite Pathway / Metabolic
Propagated by homology from SMP0000915

Summary:
Beta-Alanine metabolism starts as a product of aspartate metabolism. Aspartate is decarboxylated by aspartate 1-decarboxylase, releasing carbon dioxide and beta-alanine. Beta-Alanine is then metabolized through a pantothenate synthease resulting in pantothenic acid. Pantothenic acid then undergoes phosphorylation through an ATP-driven pantothenate kinase, resulting in D-4-phosphopantothenate. Pantothenate, vitamin B5, is a precursor for synthesis of 4'-phosphopantetheine moiety of coenzyme A and acyl carrier protein. Plants and microorganisms can synthesize pantothenate de novo, but animals must obtain it from diet. Enzymes of beta-alanine metabolism are targets for anti-microbial drugs.